One subsystem of Path2Models BMID000000142133, a genome-scale metabolic model of Caldisphaera lagunensis (strain DSM 15908 / JCM 11604 / IC-154): 2 reactions and 7 genes.
The model assigns no subsystems; reactions are grouped by the KEGG pathway of their KEGG reaction, so a group may be only a fragment of its pathway. Arrows are two-way because the pipeline did not curate directions.

- H(+) + CoA + (3S)-3-hydroxy-3-methylglutaryl-CoA(5-) <-> acetoacetyl-CoA(4-) + H2O + acetyl-CoA(4-) in the intracellular. acetyl-CoA:acetoacetyl-CoA C-acetyltransferase (thioester-hydrolysing, carboxymethyl-forming) (EC 2.3.3.10, 4.1.3.5), encoded by CALAG_RS02445 [Calag_0499].
- CoA + acetoacetyl-CoA(4-) <-> 2 acetyl-CoA(4-) in the intracellular. Acetyl-CoA:acetyl-CoA C-acetyltransferase (EC 2.3.1.16, 2.3.1.9), encoded by CALAG_RS00615 [Calag_0129] or CALAG_RS00620 [Calag_0130] or CALAG_RS02440 [Calag_0498] or CALAG_RS05055 [Calag_1038] or CALAG_RS06135 [Calag_1255] or CALAG_RS07460 [Calag_1526].

Genes: CALAG_RS00615, CALAG_RS00620, CALAG_RS02440, CALAG_RS05055, CALAG_RS06135, CALAG_RS07460, CALAG_RS02445

Subsystem: Synthesis and degradation of ketone bodies